(-)-dehydrodiconiferyl alcohol degradation in Hyphomicrobium nitrativorans
Subsystem of Hyphomicrobium-nitrativorans (paromita98/RECONSTRUCTION-OF-GENOME-SCALE-METABOLIC-MODEL), a genome-scale metabolic model of Hyphomicrobium nitrativorans. It holds 5 reactions and 4 genes.

- H2O + NAD + Benzaldehyde <-> 2 H+ + NADH + Benzoate in the cytosol. Benzaldehyde:NAD+ oxidoreductase (EC 1.2.1.29), encoded by NC_022997_1_1481139_1479727 or NC_022997_1_2173845_2172439 or NC_022997_1_2432371_2430950.
- H2O + NAD + Gentisate aldehyde <-> 2 H+ + NADH + Gentisate in the cytosol. Gentisate aldehyde:NAD+ oxidoreductase (EC 1.2.1.29), encoded by NC_022997_1_1481139_1479727 or NC_022997_1_2173845_2172439 or NC_022997_1_2432371_2430950.
- H2O + NAD + 4-Hydroxyphenylacetaldehyde <-> 2 H+ + NADH + 4-Hydroxyphenylacetate in the cytosol. 4-Hydroxyphenylacetaldehyde:NAD+ oxidoreductase (EC 1.2.1.5), encoded by NC_022997_1_1481139_1479727 or NC_022997_1_2173845_2172439 or NC_022997_1_2432371_2430950.
- H2O + NAD + Protocatechuatealdehyde <-> 2 H+ + NADH + Homoprotocatechuate in the cytosol. 3,4-Dihydroxyphenylacetaldehyde:NAD+ oxidoreductase (EC 1.2.1.3, 1.1.1.70), encoded by NC_022997_1_1481139_1479727 or NC_022997_1_2173845_2172439 or NC_022997_1_2432371_2430950 or NC_022997_1_2652127_2653641.
- H2O + NAD + Cuminaldehyde <-> 2 H+ + NADH + p-Cumate in the cytosol. p-cumic aldehyde:NAD+ oxidoreductase (EC 1.2.1.29), encoded by NC_022997_1_1481139_1479727 or NC_022997_1_2173845_2172439 or NC_022997_1_2432371_2430950.

Genes: NC_022997_1_1481139_1479727, NC_022997_1_2173845_2172439, NC_022997_1_2432371_2430950, NC_022997_1_2652127_2653641